Cardiolipin Biosynthesis CL(11:0/13:0/a-15:0/19:0) (PW259902)

Organism: Mus musculus
Category: Metabolic
Propagated by homology from PW185402

Summary:
Cardiolipin (CL) is an important component of the inner mitochondrial membrane where it constitutes about 20% of the total lipid composition. It is essential for the optimal function of numerous enzymes that are involved in mitochondrial energy metabolism (Wikipedia). Cardiolipin biosynthesis occurs mainly in the mitochondria, but there also exists an alternative synthesis route for CDP-diacylglycerol that takes place in the endoplasmic reticulum. This second route may supplement this pathway. All membrane-localized enzymes are coloured dark green in the image. First, dihydroxyacetone phosphate (or glycerone phosphate) from glycolysis is used by the cytosolic enzyme glycerol-3-phosphate dehydrogenase [NAD(+)] to synthesize sn-glycerol 3-phosphate. Second, the mitochondrial outer membrane enzyme glycerol-3-phosphate acyltransferase esterifies an acyl-group to the sn-1 position of sn-glycerol 3-phosphate to form 1-acyl-sn-glycerol 3-phosphate (lysophosphatidic acid or LPA). Third, the enzyme 1-acyl-sn-glycerol-3-phosphate acyltransferase converts LPA into phosphatidic acid (PA or 1,2-diacyl-sn-glycerol 3-phosphate) by esterifying an acyl-group to the sn-2 position of the glycerol backbone. PA is then transferred to the inner mitochondrial membrane to continue cardiolipin synthesis. Fourth, magnesium-dependent phosphatidate cytidylyltransferase catalyzes the conversion of PA into CDP-diacylglycerol. Fifth, CDP-diacylglycerol--glycerol-3-phosphate 3-phosphatidyltransferase synthesizes phosphatidylglycerophosphate (PGP). Sixth, phosphatidylglycerophosphatase and protein-tyrosine phosphatase dephosphorylates PGP to form phosphatidylglycerol (PG). Last, cardiolipin synthase catalyzes the synthesis of cardiolipin by transferring a phosphatidyl group from a second CDP-diacylglycerol to PG. It requires a divalent metal cation cofactor.